Cysteine Metabolism in Escherichia coli (genome 562.28692)
Subsystem of BiGGr 562_28692, a genome-scale metabolic model of Escherichia coli (genome 562.28692). It holds 12 reactions and 20 genes.
The model file names no subsystems; reactions are grouped by the subsystem or pathway that their identifiers have in BiGG, VMH, KEGG or MetaCyc, so a group may be only a fragment of its pathway.

- ATP(4-) + GTP(4-) + H2O + sulfate -> 5'-adenylyl sulfate(2-) + GDP(3-) + phosphate + diphosphate(3-) in the cytosol. Sulfate adenyltransferase (EC 2.7.7.4), encoded by AADPMOIP_00864 and AADPMOIP_00865.
- 5'-adenylyl sulfate(2-) + ATP(4-) -> ADP(3-) + hydron + 3'-phosphonato-5'-adenylyl sulfate(4-) in the cytosol. adenylyl-sulfate kinase (EC 2.7.1.25), encoded by AADPMOIP_00866. Rhea 24152.
- 5 hydron + 3 NADPH(4-) + sulfite -> 3 H2O + hydrogen sulfide + 3 NADP(3-) in the cytosol. sulfite reductase (NADPH2) (EC 1.8.1.2), encoded by AADPMOIP_00851 and AADPMOIP_00852.
- O-acetyl-L-serine + hydrogen sulfide -> acetate + L-cysteine zwitterion + hydron in the cytosol. cysteine synthase (EC 2.5.1.47, 2.5.1.65), encoded by AADPMOIP_01244 or AADPMOIP_01250. Rhea 14829.
- L-cysteine zwitterion + H2O -> hydrogen sulfide + ammonium + pyruvate in the cytosol. Cysteine Desulfhydrase (EC 4.4.1.1, 4.4.1.28, 4.4.1.8), encoded by AADPMOIP_00428 or AADPMOIP_05181. Rhea 24931.
- 2-oxoglutarate(2-) + L-cysteine zwitterion -> L-glutamate(1-) + 3-mercaptopyruvate in the cytosol. cysteine transaminase irreversible (EC 2.6.1.1, 2.6.1.3), encoded by AADPMOIP_03379. Rhea 17441.
- hydrogen cyanide + 3-mercaptopyruvate -> hydron + pyruvate + thiocyanate in the cytosol. 3-mercaptopyruvate sulfurtransferase (EC 2.8.1.2), encoded by AADPMOIP_01145.
- 3-sulfinato-L-alaninate(2-) + 2 hydron -> L-alanine + sulfur dioxide in the cytosol. L-cysteine sulfinic acid desulfurase (EC 4.1.1.12, 4.4.1.1), encoded by AADPMOIP_00805 or AADPMOIP_02160.
- acetyl-CoA(4-) + L-serine <-> O-acetyl-L-serine + coenzyme A(4-) in the cytosol. serine O-acetyltransferase (EC 2.3.1.30), encoded by AADPMOIP_05281. Rhea 24560.
- H2O + adenosine 3',5'-bismonophosphate(4-) -> adenosine 5'-monophosphate(2-) + phosphate in the cytosol. 3',5'-bisphosphate nucleotidase (EC 3.1.3.7, 3.1.3.97), encoded by AADPMOIP_04578. Rhea 10040.
- L-cysteinylglycine zwitterion + H2O -> L-cysteine zwitterion + glycine in the cytosol. alanyl aminopeptidase (cys-gly) (EC 3.4.11.1, 3.4.11.2, 3.4.11.23), encoded by AADPMOIP_03375 or AADPMOIP_04535 or AADPMOIP_01143 or AADPMOIP_04140. Rhea 28783.
- D-cysteine zwitterion + H2O -> hydrogen sulfide + ammonium + pyruvate in the cytosol. D-cysteine desulfhydrase (EC 4.4.1.15), encoded by AADPMOIP_01853. Rhea 11268.

Genes: AADPMOIP_00428, AADPMOIP_05181, AADPMOIP_00864, AADPMOIP_00865, AADPMOIP_05281, AADPMOIP_01244, AADPMOIP_01250, AADPMOIP_04578, AADPMOIP_00851, AADPMOIP_00852, AADPMOIP_00866, AADPMOIP_01145, AADPMOIP_03375, AADPMOIP_04535, AADPMOIP_01143, AADPMOIP_04140, AADPMOIP_00805, AADPMOIP_02160, AADPMOIP_01853, AADPMOIP_03379